AL3-h (cdanielmachado/yeast_36_strains): Nucleotides
Organism: Saccharomyces cerevisiae S288C
5 reactions and 6 genes.
The model file names no subsystems; reactions are grouped by the subsystem or pathway that their identifiers have in BiGG, VMH, KEGG or MetaCyc, so a group may be only a fragment of its pathway.

1. Adentylate kinase  GTP, EC 2.7.4.10, 2.7.4.4
   AMP + GTP -> ADP + GDP  (mitochondria)
   Genes: ADK2 [YER170W] Closed in the default model.

2. Adenosine monophosphate deaminase, EC 3.5.4.17, 3.5.4.6
   AMP + H2O + H+ -> IMP + Ammonium  (cytosol)
   Genes: AMD1 [YML035C]

3. Sulfate adenylyltransferase, EC 2.7.7.4
   ATP + H+ + Sulfate -> Adenosine 5'-phosphosulfate + Diphosphate  (cytosol)
   Genes: MET3 [YJR010W]

4. Thioredoxin reductase  NADPH, EC 1.6.4.5, 1.8.1.9
   H+ + NADPH + Oxidized thioredoxin -> NADP+ + Reduced thioredoxin  (mitochondria)
   Genes: TRR2 [YHR106W] and TRX3 [YCR083W]

5. UMP kinase  nuclear, EC 2.7.4.14, 2.7.4.22, 2.7.4.4
   ATP + UMP <-> ADP + UDP  (nucleus)
   Genes: URA6 [YKL024C]